Peptide metabolism in Homo sapiens
Subsystem of Generic genome-scale metabolic model of Homo sapiens (QuantitativeBiology/ai-hackathon-humangem), a genome-scale metabolic model of Homo sapiens. It holds 251 reactions and 6 genes.

reaction | equation | compartment | EC | gene rule | PMID
MAR06861: Hydrolysis of Alanylalanine | H2O + D-alanyl-D-alanine → 2 alanine | cytosol | 3.4.13.18 | CNDP2 | 6993048, 4652039, 4919261, 20178671, 12473676
MAR06898: Hydrolysis of Glycylycine | H2O + Glycyl-Glycine → 2 glycine | cytosol | 3.4.13.- | CNDP2 or CNDP1 | 6993048, 4652039, 4919261, 20178671, 12473676
MAR06915: Hydrolysis of Glycylsarcosine | H2O + Glycylsarcosine → glycine + sarcosine | cytosol | 3.4.14.9 | TPP1 | 6746633, 4778946, 7171621, 3293467
MAR07149: Hydrolysis of Leucylleucine | H2O + Leucylleucine → 2 leucine | cytosol | 3.4.11.- | LAP3 | 1908238, 1931152
MAR07193: Hydrolysis of Glycylproline | H2O + L-Prolinylglycine → glycine + proline | cytosol | 3.4.13.9 | PEPD | 15552267
MAR08979: Hydrolysis of Leucylglycine | H2O + Leucyl-Glycine → glycine + leucine | cytosol | - | - | -
MAR10981: Hydrolysis of AlaArgCys | 2 H2O + Alanyl-Arginyl-Cysteine → alanine + arginine + cysteine | cytosol | - | - | -
MAR10987: Hydrolysis of ArgAlaAla | arginine + D-alanyl-D-alanine → H2O + Arginyl-Alanyl-Alanine | cytosol | - | - | -
MAR10997: Hydrolysis of ArgGlyGly | arginine + Glycyl-Glycine → H2O + Arginyl-Glycyl-Glycine | cytosol | - | - | -
MAR10982: Hydrolysis of AlaArgGly | 2 H2O + Alanyl-Arginyl-Glycine → alanine + arginine + glycine | cytosol | - | - | -
MAR10983: Hydrolysis of AlaAsnLeu | 2 H2O + Alanyl-Asparaginyl-Leucine → alanine + asparagine + leucine | cytosol | - | - | -
MAR10984: Hydrolysis of AlaGlyLys | 2 H2O + Alanyl-Glycyl-Lysine → alanine + glycine + lysine | cytosol | - | - | -
MAR10985: Hydrolysis of AlaHisAla | 2 H2O + Alanyl-Histidyl-Alanine → 2 alanine + histidine | cytosol | - | - | -
MAR10986: Hydrolysis of AlaLysThr | 2 H2O + Alanyl-Lysine-Threonine → alanine + lysine + threonine | cytosol | - | - | -
MAR10988: Hydrolysis of ArgAlaPhe | 2 H2O + Arginyl-Alanine-Phenylalanine → alanine + arginine + phenylalanine | cytosol | - | - | -
MAR10989: Hydrolysis of ArgAlaThr | 2 H2O + Arginyl-Alanyl-Threonine → alanine + arginine + threonine | cytosol | - | - | -
MAR10990: Hydrolysis of ArgArg | H2O + Arginyl-Arginine → 2 arginine | cytosol | - | - | -
MAR10991: Hydrolysis of ArgArgLys | 2 H2O + Arginyl-Arginyl-Lysine → 2 arginine + lysine | cytosol | - | - | -
MAR10992: Hydrolysis of ArgArgMet | 2 H2O + Arginyl-Arginyl-Metheonine → 2 arginine + methionine | cytosol | - | - | -
MAR10993: Hydrolysis of ArgCysGly | 2 H2O + Arginyl-Cystinyl-Glycine → arginine + cysteine + glycine | cytosol | - | - | -
MAR10994: Hydrolysis of ArgCysSer | 2 H2O + Arginyl-Cystinyl-Serine → arginine + cysteine + serine | cytosol | - | - | -
MAR10995: Hydrolysis of ArgGluGlu | 2 H2O + Arginyl-Glutamyl-Glutamate → arginine + 2 glutamate | cytosol | - | - | -
MAR10996: Hydrolysis of ArgGluPro | 2 H2O + Arginyl-Glutamyl-Proline → arginine + glutamate + proline | cytosol | - | - | -
MAR10998: Hydrolysis of ArgHisThr | 2 H2O + Arginyl-Histidyl-Threonine → arginine + histidine + threonine | cytosol | - | - | -
MAR10999: Hydrolysis of ArgLeuPhe | 2 H2O + Arginyl-Leucyl-Phenylalanine → arginine + leucine + phenylalanine | cytosol | - | - | -
MAR11000: Hydrolysis of ArgLysAsp | 2 H2O + Arginyl-Lysyl-Aspartate → arginine + aspartate + lysine | cytosol | - | - | -
MAR11001: Hydrolysis of ArgPheArg | 2 H2O + Arginyl-Phenylalanine-Arginine → 2 arginine + phenylalanine | cytosol | - | - | -
MAR11002: Hydrolysis of ArgProMet | 2 H2O + Arginyl-Prolyl-Methionine → arginine + methionine + proline | cytosol | - | - | -
MAR11003: Hydrolysis of ArgProThr | 2 H2O + Arginyl-Prolyl-Threonine → arginine + proline + threonine | cytosol | - | - | -
MAR11004: Hydrolysis of ArgSerSer | 2 H2O + Arginyl-Seryl-Serine → arginine + 2 serine | cytosol | - | - | -
MAR11005: Hydrolysis of ArgTyrVal | 2 H2O + Arginyl-Tyrosyl-Valine → arginine + tyrosine + valine | cytosol | - | - | -
MAR11006: Hydrolysis of ArgValCys | 2 H2O + Arginyl-Valyl-Cysteine → arginine + cysteine + valine | cytosol | - | - | -
MAR11007: Hydrolysis of ArgValTrp | 2 H2O + Arginyl-Valyl-Tryptophan → arginine + tryptophan + valine | cytosol | - | - | -
MAR11177: Hydrolysis of TrpGlyLeu | tryptophan + Glycylleucine → H2O + Tryptophanyl-Glycyl-Leucine | cytosol | - | - | -
MAR11178: Hydrolysis of TrpGlyPhe | tryptophan + Glycyl-Phenylalanine → H2O + Tryptophanyl-Glycyl-Phenylalanine | cytosol | - | - | -
MAR11188: Hydrolysis of TrpProGly | tryptophan + L-Prolinylglycine → H2O + Tryptophanyl-Prolyl-Glycine | cytosol | - | - | -
MAR11008: Hydrolysis of AsnAsnArg | 2 H2O + Asparaginyl-Asparaginyl-Arginine → arginine + 2 asparagine | cytosol | - | - | -
MAR11009: Hydrolysis of AsnCysCys | 2 H2O + Asparaginyl-Cysteinyl-Cysteine → asparagine + 2 cysteine | cytosol | - | - | -
MAR11010: Hydrolysis of AsnMetPro | 2 H2O + Asparaginyl-Methionyl-Proline → asparagine + methionine + proline | cytosol | - | - | -
MAR11011: Hydrolysis of AsnPheAsp | 2 H2O + Asparaginyl-Phenylalanyl-Aspartate → asparagine + aspartate + phenylalanine | cytosol | - | - | -
MAR11012: Hydrolysis of AsnPheCys | 2 H2O + Asparaginyl-Phenylalanyl-Cysteine → asparagine + cysteine + phenylalanine | cytosol | - | - | -
MAR11013: Hydrolysis of AsnTyrGly | 2 H2O + Asparaginyl-Tyrosyl-Glycine → asparagine + glycine + tyrosine | cytosol | - | - | -
MAR11014: Hydrolysis of AsnTyrPhe | 2 H2O + Asparaginyl-Tyrosyl-Phenylalanine → asparagine + phenylalanine + tyrosine | cytosol | - | - | -
MAR11015: Hydrolysis of AsnTyrThr | 2 H2O + Asparaginyl-Tyrosyl-Threonine → asparagine + threonine + tyrosine | cytosol | - | - | -
MAR11016: Hydrolysis of AspAlaArg | 2 H2O + Aspartyl-Alanyl-Arginine → alanine + arginine + aspartate | cytosol | - | - | -
MAR11017: Hydrolysis of AspAsnGlu | 2 H2O + Aspartyl-Asparaginyl-Glutamate → asparagine + aspartate + glutamate | cytosol | - | - | -
MAR11018: Hydrolysis of AspGlu | H2O + Aspartyl-Glutamate → aspartate + glutamate | cytosol | - | - | -
MAR11019: Hydrolysis of AspGluPro | 2 H2O + Aspartyl-Glutamyl-Proline → aspartate + glutamate + proline | cytosol | - | - | -
MAR11020: Hydrolysis of AspGluTrp | 2 H2O + Aspartyl-Glutamyl-Tryptophan → aspartate + glutamate + tryptophan | cytosol | - | - | -
MAR11021: Hydrolysis of AspHisCys | 2 H2O + Aspartyl-Histidyl-Cysteine → aspartate + cysteine + histidine | cytosol | - | - | -
MAR11022: Hydrolysis of AspHisPro | 2 H2O + Aspartyl-Histidyl-Proline → aspartate + histidine + proline | cytosol | - | - | -
MAR11023: Hydrolysis of AspLysGlu | 2 H2O + Aspartyl-Lysyl-Glutamate → aspartate + glutamate + lysine | cytosol | - | - | -
MAR11024: Hydrolysis of AspLysHis | 2 H2O + Aspartyl-Lysyl-Histidine → aspartate + histidine + lysine | cytosol | - | - | -
MAR11025: Hydrolysis of AspMetAsp | 2 H2O + Aspartyl-Methionyl-Aspartate → 2 aspartate + methionine | cytosol | - | - | -
MAR11026: Hydrolysis of AspProLys | 2 H2O + Aspartyl-Prolyl-Lysine → aspartate + lysine + proline | cytosol | - | - | -
MAR11027: Hydrolysis of AspValAsn | 2 H2O + Aspartyl-Valyl-Asparagine → asparagine + aspartate + valine | cytosol | - | - | -
MAR11028: Hydrolysis of CysAsnMet | 2 H2O + Cystyl-Asparaginyl-Methionine → asparagine + cysteine + methionine | cytosol | - | - | -
MAR11029: Hydrolysis of CysAspPhe | 2 H2O + Cystyl-Aspartyl-Phenylalanine → aspartate + cysteine + phenylalanine | cytosol | - | - | -
MAR11030: Hydrolysis of CysCys | H2O + Cystyl-Cysteine → 2 cysteine | cytosol | - | - | -
MAR11031: Hydrolysis of CysGlnMet | 2 H2O + Cystyl-Glutaminyl-Methionine → cysteine + glutamine + methionine | cytosol | - | - | -
MAR11032: Hydrolysis of CysGluHis | 2 H2O + Cystyl-Glutamyl-Histidine → cysteine + glutamate + histidine | cytosol | - | - | -
MAR11033: Hydrolysis of CysGluTrp | 2 H2O + Cystyl-Glutamyl-Tryptophan → cysteine + glutamate + tryptophan | cytosol | - | - | -
MAR11034: Hydrolysis of CysLeuThr | 2 H2O + Cystyl-Leucyl-Threonine → cysteine + leucine + threonine | cytosol | - | - | -
MAR11035: Hydrolysis of CysSerMet | 2 H2O + Cystyl-Seryl-Methionine → cysteine + methionine + serine | cytosol | - | - | -
MAR11036: Hydrolysis of CysTyrAsn | 2 H2O + Cystyl-Tyrosyl-Asparagine → asparagine + cysteine + tyrosine | cytosol | - | - | -
MAR11037: Hydrolysis of GlnAsnGln | 2 H2O + Glutaminyl-Asparaginyl-Glutamine → asparagine + 2 glutamine | cytosol | - | - | -
MAR11038: Hydrolysis of GlnHisHis | 2 H2O + Glutaminyl-Histidyl-Histidine → glutamine + 2 histidine | cytosol | - | - | -
MAR11039: Hydrolysis of GlnHisLys | 2 H2O + Glutaminyl-Histidyl-Lysine → glutamine + histidine + lysine | cytosol | - | - | -
MAR11040: Hydrolysis of GlnLysLys | 2 H2O + Glutaminyl-Lysyl-Lysine → glutamine + 2 lysine | cytosol | - | - | -
MAR11041: Hydrolysis of GlnLysTrp | 2 H2O + Glutaminyl-Lysyl-Tryptophan → glutamine + lysine + tryptophan | cytosol | - | - | -
MAR11042: Hydrolysis of GlnProGlu | 2 H2O + Glutaminyl-Prolyl-Glutamate → glutamate + glutamine + proline | cytosol | - | - | -
MAR11043: Hydrolysis of GlnTrpGlu | 2 H2O + Glutaminyl-Tryptophanyl-Glutamate → glutamate + glutamine + tryptophan | cytosol | - | - | -
MAR11044: Hydrolysis of GlnTyrLeu | 2 H2O + Glutaminyl-Tyrosyl-Leucine → glutamine + leucine + tyrosine | cytosol | - | - | -
MAR11045: Hydrolysis of GluArgLeu | 2 H2O + Glutamyl-Arginyl-Leucine → arginine + glutamate + leucine | cytosol | - | - | -
MAR11046: Hydrolysis of GluAsnLeu | 2 H2O + Glutamyl-Asparaginyl-Leucine → asparagine + glutamate + leucine | cytosol | - | - | -
MAR11047: Hydrolysis of GluGlu | H2O + Glutamyl-Glutamate → 2 glutamate | cytosol | - | - | -
MAR11048: Hydrolysis of GluIleLys | 2 H2O + Glutamyl-Isoleucyl-Lysine → glutamate + isoleucine + lysine | cytosol | - | - | -
MAR11049: Hydrolysis of GluLeu | H2O + Glutamyl-Leucine → glutamate + leucine | cytosol | - | - | -
MAR11050: Hydrolysis of GluMet | H2O + Glutamyl-Methionine → glutamate + methionine | cytosol | - | - | -
MAR11051: Hydrolysis of GluMetHis | 2 H2O + Glutamyl-Methioninyl-Histidine → glutamate + histidine + methionine | cytosol | - | - | -
MAR11052: Hydrolysis of GluThr | H2O + Glutamyl-Threonine → glutamate + threonine | cytosol | - | - | -
MAR11053: Hydrolysis of GluThrLys | 2 H2O + Glutamyl-Threonyl-Lysine → glutamate + lysine + threonine | cytosol | - | - | -
MAR11054: Hydrolysis of GluTrpAla | 2 H2O + Glutamyl-Tryptophanyl-Alanine → alanine + glutamate + tryptophan | cytosol | - | - | -
MAR11055: Hydrolysis of GlyHisAsn | 2 H2O + Glycyl-Histidyl-Asparagine → asparagine + glycine + histidine | cytosol | - | - | -
MAR11056: Hydrolysis of GlyHisLys | 2 H2O + Glycyl-Histidyl-Lysine → glycine + histidine + lysine | cytosol | - | - | -
MAR11057: Hydrolysis of GlyLysCys | 2 H2O + Glycyl-Lysyl-Cysteine → cysteine + glycine + lysine | cytosol | - | - | -
MAR11058: Hydrolysis of GlyLysPhe | 2 H2O + Glycyl-Lysyl-Phenylalanine → glycine + lysine + phenylalanine | cytosol | - | - | -
MAR11059: Hydrolysis of GlyTyrLys | 2 H2O + Glycyl-Tyrosyl-Lysine → glycine + lysine + tyrosine | cytosol | - | - | -
MAR11060: Hydrolysis of GlyValHis | 2 H2O + Glycyl-Valyl-Histidine → glycine + histidine + valine | cytosol | - | - | -
MAR11061: Hydrolysis of HisArgCys | 2 H2O + Histidyl-Arginyl-Cysteine → arginine + cysteine + histidine | cytosol | - | - | -
MAR11062: Hydrolysis of HisArgSer | 2 H2O + Histidyl-Arginyl-Serine → arginine + histidine + serine | cytosol | - | - | -
MAR11063: Hydrolysis of HisAsp | H2O + Histidyl-Aspartate → aspartate + histidine | cytosol | - | - | -
MAR11064: Hydrolysis of HisCysCys | 2 H2O + Histidyl-Cystyl-Cysteine → 2 cysteine + histidine | cytosol | - | - | -
MAR11065: Hydrolysis of HisGlnAla | 2 H2O + Histidyl-Glutaminyl-Alanine → alanine + glutamine + histidine | cytosol | - | - | -
MAR11066: Hydrolysis of HisGlu | H2O + Histidyl-Glutamate → glutamate + histidine | cytosol | - | - | -
MAR11067: Hydrolysis of HisGluGln | 2 H2O + Histidyl-Glutamyl-Glutamine → glutamate + glutamine + histidine | cytosol | - | - | -
MAR11068: Hydrolysis of HisGlyLys | 2 H2O + Histidyl-Glycyl-Lysine → glycine + histidine + lysine | cytosol | - | - | -
MAR11069: Hydrolysis of HisHisLys | 2 H2O + Histidyl-Histidyl-Lysine → 2 histidine + lysine | cytosol | - | - | -
MAR11070: Hydrolysis of HisLysAla | 2 H2O + Histidyl-Lysyl-Alanine → alanine + histidine + lysine | cytosol | - | - | -
MAR11071: Hydrolysis of HisLysGlu | 2 H2O + Histidyl-Lysyl-Glutamate → glutamate + histidine + lysine | cytosol | - | - | -
MAR11072: Hydrolysis of HisLysIle | 2 H2O + Histidyl-Lysyl-Isoleucine → histidine + isoleucine + lysine | cytosol | - | - | -
MAR11073: Hydrolysis of HisLysThr | 2 H2O + Histidyl-Lysyl-Threonine → histidine + lysine + threonine | cytosol | - | - | -
MAR11074: Hydrolysis of HisLysVal | 2 H2O + Histidyl-Lysyl-Valine → histidine + lysine + valine | cytosol | - | - | -
MAR11075: Hydrolysis of HisMet | H2O + Histidyl-Methionine → histidine + methionine | cytosol | - | - | -
MAR11076: Hydrolysis of HisMetGln | 2 H2O + Histidyl-Methionyl-Glutamine → glutamine + histidine + methionine | cytosol | - | - | -
MAR11077: Hydrolysis of HisPheArg | 2 H2O + Histidyl-Phenylalanyl-Arginine → arginine + histidine + phenylalanine | cytosol | - | - | -
MAR11078: Hydrolysis of HisProLys | 2 H2O + Histidyl-Prolyl-Lysine → histidine + lysine + proline | cytosol | - | - | -
MAR11079: Hydrolysis of HisTrpHis | 2 H2O + Histidyl-Tryptophanyl-Histidine → 2 histidine + tryptophan | cytosol | - | - | -
MAR11080: Hydrolysis of IleArgIle | 2 H2O + Isoleucyl-Arginyl-Isoleucine → arginine + 2 isoleucine | cytosol | - | - | -
MAR11081: Hydrolysis of IleAsnHis | 2 H2O + Isoleucyl-Asparaginyl-Histidine → asparagine + histidine + isoleucine | cytosol | - | - | -
MAR11082: Hydrolysis of IleAsp | H2O + Isolecyl-Aspartate → aspartate + isoleucine | cytosol | - | - | -
MAR11083: Hydrolysis of IleGlnGlu | 2 H2O + Isolecyl-Glutaminyl-Glutamate → glutamate + glutamine + isoleucine | cytosol | - | - | -
MAR11084: Hydrolysis of IleGlyArg | 2 H2O + Isolecyl-Glycyl-Arginine → arginine + glycine + isoleucine | cytosol | - | - | -
MAR11085: Hydrolysis of IleProLys | 2 H2O + Isolecyl-Prolyl-Lysine → isoleucine + lysine + proline | cytosol | - | - | -
MAR11086: Hydrolysis of IleSerArg | 2 H2O + Isolecyl-Seryl-Arginine → arginine + isoleucine + serine | cytosol | - | - | -
MAR11087: Hydrolysis of IleTrpTyr | 2 H2O + Isolecyl-Tryptophanyl-Tyrosine → isoleucine + tryptophan + tyrosine | cytosol | - | - | -
MAR11088: Hydrolysis of LeuAlaArg | 2 H2O + Leucyl-Alanyl-Arginine → alanine + arginine + leucine | cytosol | - | - | -
MAR11089: Hydrolysis of LeuAsnAsp | 2 H2O + Leucyl-Asparaginyl-Aspartate → asparagine + aspartate + leucine | cytosol | - | - | -
MAR11090: Hydrolysis of LeuAspLys | 2 H2O + Leucyl-Aspartyl-Lysine → aspartate + leucine + lysine | cytosol | - | - | -
MAR11091: Hydrolysis of LeuLeuTrp | 2 H2O + Leucyl-Leucyl-Tryptophan → 2 leucine + tryptophan | cytosol | - | - | -
MAR11092: Hydrolysis of LeuPro | H2O + Leucyl-Proline → leucine + proline | cytosol | - | - | -
MAR11093: Hydrolysis of LeuProArg | 2 H2O + Leucyl-Prolyl-Arginine → arginine + leucine + proline | cytosol | - | - | -
MAR11094: Hydrolysis of LeuSerTrp | 2 H2O + Leucyl-Seryl-Tryptophan → leucine + serine + tryptophan | cytosol | - | - | -
MAR11095: Hydrolysis of LeuTrp | H2O + Leucyl-Tryptophan → leucine + tryptophan | cytosol | - | - | -
MAR11096: Hydrolysis of LeuTrpArg | 2 H2O + Leucyl-Tryptophanyl-Arginine → arginine + leucine + tryptophan | cytosol | - | - | -
MAR11097: Hydrolysis of LeuTyrTyr | 2 H2O + Leucyl-Tyrosyl-Tyrosine → leucine + 2 tyrosine | cytosol | - | - | -
MAR11098: Hydrolysis of LeuVal | H2O + Leucyl-Valine → leucine + valine | cytosol | - | - | -
MAR11099: Hydrolysis of LysArgLeu | 2 H2O + Lysyl-Arginyl-Leucine → arginine + leucine + lysine | cytosol | - | - | -
MAR11100: Hydrolysis of LysCysHis | 2 H2O + Lysyl-Cysteinyl-Histidine → cysteine + histidine + lysine | cytosol | - | - | -
MAR11101: Hydrolysis of LysGlnPhe | 2 H2O + Lysyl-Glutaminyl-Phenylalanine → glutamine + lysine + phenylalanine | cytosol | - | - | -
MAR11102: Hydrolysis of LysGluGlu | 2 H2O + Lysyl-Glutamyl-Glutamate → 2 glutamate + lysine | cytosol | - | - | -
MAR11103: Hydrolysis of LysLysLys | 2 H2O + Lysyl-Lysyl-Lysine → 3 lysine | cytosol | - | - | -
MAR11104: Hydrolysis of LysPheIle | 2 H2O + Lysyl-Phenylalanyl-Isoleucine → isoleucine + lysine + phenylalanine | cytosol | - | - | -
MAR11105: Hydrolysis of LysTrpArg | 2 H2O + Lysyl-Tryptophanyl-Arginine → arginine + lysine + tryptophan | cytosol | - | - | -
MAR11106: Hydrolysis of LysTyrIle | 2 H2O + Lysyl-Tyrosyl-Isoleucine → isoleucine + lysine + tyrosine | cytosol | - | - | -
MAR11107: Hydrolysis of LysValPhe | 2 H2O + Lysyl-Valyl-Phenylalanine → lysine + phenylalanine + valine | cytosol | - | - | -
MAR11108: Hydrolysis of LysValTrp | 2 H2O + Lysyl-Valyl-Tryptophan → lysine + tryptophan + valine | cytosol | - | - | -
MAR11109: Hydrolysis of MetArgLeu | 2 H2O + Methionyl-Arginyl-Leucine → arginine + leucine + methionine | cytosol | - | - | -
MAR11110: Hydrolysis of MetAsnTyr | 2 H2O + Methionyl-Asparaginyl-Tyrosine → asparagine + methionine + tyrosine | cytosol | - | - | -
MAR11111: Hydrolysis of MetGlnTyr | 2 H2O + Methionyl-Glutaminyl-Tyrosine → glutamine + methionine + tyrosine | cytosol | - | - | -
MAR11112: Hydrolysis of MetGlyArg | 2 H2O + Methionyl-Glycyl-Arginine → arginine + glycine + methionine | cytosol | - | - | -
MAR11113: Hydrolysis of MetHisLys | 2 H2O + Methionyl-Histidyl-Lysine → histidine + lysine + methionine | cytosol | - | - | -
MAR11114: Hydrolysis of MetMetIle | 2 H2O + Methionyl-Methionyl-Isoleucine → isoleucine + 2 methionine | cytosol | - | - | -
MAR11115: Hydrolysis of MetPheArg | 2 H2O + Methionyl-Phenylalanyl-Arginine → arginine + methionine + phenylalanine | cytosol | - | - | -
MAR11116: Hydrolysis of MetTrpPhe | 2 H2O + Methionyl-Tryptophanyl-Phenylalanine → methionine + phenylalanine + tryptophan | cytosol | - | - | -
MAR11117: Hydrolysis of PheAsnMet | 2 H2O + Phenylalanyl-Asparaginyl-Methionine → asparagine + methionine + phenylalanine | cytosol | - | - | -
MAR11118: Hydrolysis of PheAsp | H2O + Phenylalanyl-Aspartate → aspartate + phenylalanine | cytosol | - | - | -
MAR11119: Hydrolysis of PheGlnPhe | 2 H2O + Phenylalanyl-Glutaminyl-Phenylalanine → glutamine + 2 phenylalanine | cytosol | - | - | -
MAR11120: Hydrolysis of PheLeu | H2O + Phenylalanyl-Leucine → leucine + phenylalanine | cytosol | - | - | -
MAR11121: Hydrolysis of PheLeuAsp | 2 H2O + Phenylalanyl-Leucyl-Aspartate → aspartate + leucine + phenylalanine | cytosol | - | - | -
MAR11122: Hydrolysis of PheLeuHis | 2 H2O + Phenylalanyl-Leucyl-Histidine → histidine + leucine + phenylalanine | cytosol | - | - | -
MAR11123: Hydrolysis of PheLysAla | 2 H2O + Phenylalanyl-Lysyl-Alanine → alanine + lysine + phenylalanine | cytosol | - | - | -
MAR11124: Hydrolysis of PheLysPro | 2 H2O + Phenylalanyl-Lysyl-Proline → lysine + phenylalanine + proline | cytosol | - | - | -
MAR11125: Hydrolysis of PhePhe | H2O + Phenylalanyl-Phenylalanine → 2 phenylalanine | cytosol | - | - | -
MAR11126: Hydrolysis of PhePheAsn | 2 H2O + Phenylalanyl-Phenylalaninyl-Asparagine → asparagine + 2 phenylalanine | cytosol | - | - | -
MAR11127: Hydrolysis of PhePheThr | 2 H2O + Phenylalanyl-Phenylalaninyl-Threonine → 2 phenylalanine + threonine | cytosol | - | - | -
MAR11128: Hydrolysis of PheProArg | 2 H2O + Phenylalanyl-Prolyl-Arginine → arginine + phenylalanine + proline | cytosol | - | - | -
MAR11129: Hydrolysis of PheSerTrp | 2 H2O + Phenylalanyl-Seryl-Tryptophan → phenylalanine + serine + tryptophan | cytosol | - | - | -
MAR11130: Hydrolysis of PheThrLys | 2 H2O + Phenylalanyl-Threonyl-Lysine → lysine + phenylalanine + threonine | cytosol | - | - | -
MAR11131: Hydrolysis of PheTrpLeu | 2 H2O + Phenylalanyl-Tryptophanyl-Leucine → leucine + phenylalanine + tryptophan | cytosol | - | - | -
MAR11132: Hydrolysis of PheTyr | H2O + Phenylalanyl-Tyrosine → phenylalanine + tyrosine | cytosol | - | - | -
MAR11133: Hydrolysis of PheTyrGln | 2 H2O + Phenylalanyl-Tyrosinyl-Glutamine → glutamine + phenylalanine + tyrosine | cytosol | - | - | -
MAR11134: Hydrolysis of PheTyrLys | 2 H2O + Phenylalanyl-Tyrosinyl-Lysine → lysine + phenylalanine + tyrosine | cytosol | - | - | -
MAR11135: Hydrolysis of ProArgAsp | 2 H2O + Prolyl-Arginyl-Aspartate → arginine + aspartate + proline | cytosol | - | - | -
MAR11136: Hydrolysis of ProArgCys | 2 H2O + Prolyl-Arginyl-Cysteine → arginine + cysteine + proline | cytosol | - | - | -
MAR11137: Hydrolysis of ProAsnCys | 2 H2O + Prolyl-Asparaginyl-Cysteine → asparagine + cysteine + proline | cytosol | - | - | -
MAR11138: Hydrolysis of ProCys | H2O + Prolyl-Cysteine → cysteine + proline | cytosol | - | - | -
MAR11139: Hydrolysis of ProGlnPro | 2 H2O + Prolyl-Glutaminyl-Proline → glutamine + 2 proline | cytosol | - | - | -
MAR11140: Hydrolysis of ProGluLys | 2 H2O + Prolyl-Glutamatsyl-Lysine → glutamate + lysine + proline | cytosol | - | - | -
MAR11141: Hydrolysis of ProHis | H2O + Prolyl-Histidine → histidine + proline | cytosol | - | - | -
MAR11142: Hydrolysis of ProHisTyr | 2 H2O + Prolyl-Histidyl-Tyrosine → histidine + proline + tyrosine | cytosol | - | - | -
MAR11143: Hydrolysis of ProLeuArg | 2 H2O + Prolyl-Leucyl-Arginine → arginine + leucine + proline | cytosol | - | - | -
MAR11144: Hydrolysis of ProLysPro | 2 H2O + Prolyl-Lysyl-Proline → lysine + 2 proline | cytosol | - | - | -
MAR11145: Hydrolysis of ProPhe | H2O + Prolyl-Phenylalanine → phenylalanine + proline | cytosol | - | - | -
MAR11146: Hydrolysis of ProProArg | 2 H2O + Prolyl-Prolyl-Arginine → arginine + 2 proline | cytosol | - | - | -
MAR11147: Hydrolysis of ProProPro | 2 H2O + Prolyl-Prolyl-Proline → 3 proline | cytosol | - | - | -
MAR11148: Hydrolysis of ProTrpLys | 2 H2O + Prolyl-Tryptophanyl-Lysine → lysine + proline + tryptophan | cytosol | - | - | -
MAR11149: Hydrolysis of ProTrpThr | 2 H2O + Prolyl-Tryptophanyl-Threonine → proline + threonine + tryptophan | cytosol | - | - | -
MAR11150: Hydrolysis of ProValGln | 2 H2O + Prolyl-Valyl-Glutamine → glutamine + proline + valine | cytosol | - | - | -
MAR11151: Hydrolysis of SerArgAla | 2 H2O + Seryl-Arginyl-Alanine → alanine + arginine + serine | cytosol | - | - | -
MAR11152: Hydrolysis of SerArgTrp | 2 H2O + Seryl-Arginyl-Tryptophan → arginine + serine + tryptophan | cytosol | - | - | -
MAR11153: Hydrolysis of SerCysArg | 2 H2O + Seryl-Cysteinyl-Arginine → arginine + cysteine + serine | cytosol | - | - | -
MAR11154: Hydrolysis of SerGlyGlu | 2 H2O + Seryl-Glycyl-Glutamate → glutamate + glycine + serine | cytosol | - | - | -
MAR11155: Hydrolysis of SerLysHis | 2 H2O + Seryl-Lysyl-Histidine → histidine + lysine + serine | cytosol | - | - | -
MAR11156: Hydrolysis of SerPheLys | 2 H2O + Seryl-Phenylalanyl-Lysine → lysine + phenylalanine + serine | cytosol | - | - | -
MAR11157: Hydrolysis of SerTrpHis | 2 H2O + Seryl-Tryptophanyl-Histidine → histidine + serine + tryptophan | cytosol | - | - | -
MAR11158: Hydrolysis of ThrArgTyr | 2 H2O + Threonyl-Arginyl-Tyrosine → arginine + threonine + tyrosine | cytosol | - | - | -
MAR11159: Hydrolysis of ThrAsnTyr | 2 H2O + Threonyl-Asparaginyl-Tyrosine → asparagine + threonine + tyrosine | cytosol | - | - | -
MAR11160: Hydrolysis of ThrGlnGlu | 2 H2O + Threonyl-Glutaminyl-Glutamate → glutamate + glutamine + threonine | cytosol | - | - | -
MAR11161: Hydrolysis of ThrGlnTyr | 2 H2O + Threonyl-Glutaminyl-Tyrosine → glutamine + threonine + tyrosine | cytosol | - | - | -
MAR11162: Hydrolysis of ThrHisHis | 2 H2O + Threonyl-Histidinyl-Histidine → 2 histidine + threonine | cytosol | - | - | -
MAR11163: Hydrolysis of ThrIleArg | 2 H2O + Threonyl-Isoleucyl-Arginine → arginine + isoleucine + threonine | cytosol | - | - | -
MAR11164: Hydrolysis of ThrMetArg | 2 H2O + Threonyl-Methionyl-Arginine → arginine + methionine + threonine | cytosol | - | - | -
MAR11165: Hydrolysis of ThrPheArg | 2 H2O + Threonyl-Phenylalanyl-Arginine → arginine + phenylalanine + threonine | cytosol | - | - | -
MAR11166: Hydrolysis of ThrSerArg | 2 H2O + Threonyl-Seryl-Arginine → arginine + serine + threonine | cytosol | - | - | -
MAR11167: Hydrolysis of ThrThrArg | 2 H2O + Threonyl-Threonyl-Arginine → arginine + 2 threonine | cytosol | - | - | -
MAR11168: Hydrolysis of ThrTyrMet | 2 H2O + Threonyl-Tyrosyl-Methionine → methionine + threonine + tyrosine | cytosol | - | - | -
MAR11169: Hydrolysis of TrpAlaPro | 2 H2O + Tryptophanyl-Alanyl-Proline → alanine + proline + tryptophan | cytosol | - | - | -
MAR11170: Hydrolysis of TrpArgAla | 2 H2O + Tryptophanyl-Arginyl-Alanine → alanine + arginine + tryptophan | cytosol | - | - | -
MAR11171: Hydrolysis of TrpAspAsp | 2 H2O + Tryptophanyl-Aspartyl-Aspartate → 2 aspartate + tryptophan | cytosol | - | - | -
MAR11172: Hydrolysis of TrpGlnGln | 2 H2O + Tryptophanyl-Glutaminyl-Glutamine → 2 glutamine + tryptophan | cytosol | - | - | -
MAR11173: Hydrolysis of TrpGluGly | 2 H2O + Tryptophanyl-Glutamyl-Glycine → glutamate + glycine + tryptophan | cytosol | - | - | -
MAR11174: Hydrolysis of TrpGluLeu | 2 H2O + Tryptophanyl-Glutamyl-Leucine → glutamate + leucine + tryptophan | cytosol | - | - | -
MAR11175: Hydrolysis of TrpGluPro | 2 H2O + Tryptophanyl-Glutamyl-Proline → glutamate + proline + tryptophan | cytosol | - | - | -
MAR11176: Hydrolysis of TrpGluTyr | 2 H2O + Tryptophanyl-Glutamyl-Tyrosine → glutamate + tryptophan + tyrosine | cytosol | - | - | -
MAR11179: Hydrolysis of TrpGlyVal | 2 H2O + Tryptophanyl-Glycyl-Valine → glycine + tryptophan + valine | cytosol | - | - | -
MAR11180: Hydrolysis of TrpHisMet | 2 H2O + Tryptophanyl-Histidyl-Methionine → histidine + methionine + tryptophan | cytosol | - | - | -
MAR11181: Hydrolysis of TrpIleLys | 2 H2O + Tryptophanyl-Isoleucyl-Lysine → isoleucine + lysine + tryptophan | cytosol | - | - | -
MAR11182: Hydrolysis of TrpIleTrp | 2 H2O + Tryptophanyl-Isoleucyl-Tryptophan → isoleucine + 2 tryptophan | cytosol | - | - | -
MAR11183: Hydrolysis of TrpLeuVal | 2 H2O + Tryptophanyl-Leucyl-Valine → leucine + tryptophan + valine | cytosol | - | - | -
MAR11184: Hydrolysis of TrpLys | H2O + Tryptophanyl-Lysine → lysine + tryptophan | cytosol | - | - | -
MAR11185: Hydrolysis of TrpMetArg | 2 H2O + Tryptophanyl-Methionyl-Arginine → arginine + methionine + tryptophan | cytosol | - | - | -
MAR11186: Hydrolysis of TrpMetVal | 2 H2O + Tryptophanyl-Methionyl-Valine → methionine + tryptophan + valine | cytosol | - | - | -
MAR11187: Hydrolysis of TrpPhe | H2O + Tryptophanyl-Phenylalanine → phenylalanine + tryptophan | cytosol | - | - | -
MAR11189: Hydrolysis of TrpProLeu | 2 H2O + Tryptophanyl-Prolyl-Leucine → leucine + proline + tryptophan | cytosol | - | - | -
MAR11190: Hydrolysis of TrpProVal | 2 H2O + Tryptophanyl-Prolyl-Valine → proline + tryptophan + valine | cytosol | - | - | -
MAR11191: Hydrolysis of TrpSerTyr | 2 H2O + Tryptophanyl-Seryl-Tyrosine → serine + tryptophan + tyrosine | cytosol | - | - | -
MAR11192: Hydrolysis of TrpThrGlu | 2 H2O + Tryptophanyl-Threonyl-Glutamate → glutamate + threonine + tryptophan | cytosol | - | - | -
MAR11193: Hydrolysis of TrpThrIle | 2 H2O + Tryptophanyl-Threonyl-Isoleucine → isoleucine + threonine + tryptophan | cytosol | - | - | -
MAR11194: Hydrolysis of TrpThrTyr | 2 H2O + Tryptophanyl-Threonyl-Tyrosine → threonine + tryptophan + tyrosine | cytosol | - | - | -
MAR11195: Hydrolysis of TrpTyrGln | 2 H2O + Tryptophanyl-Tyrosyl-Glutamine → glutamine + tryptophan + tyrosine | cytosol | - | - | -
MAR11196: Hydrolysis of TrpTyrTyr | 2 H2O + Tryptophanyl-Tyrosyl-Tyrosine → tryptophan + 2 tyrosine | cytosol | - | - | -
MAR11197: Hydrolysis of TrpValAsp | 2 H2O + Tryptophanyl-Valyl-Aspartate → aspartate + tryptophan + valine | cytosol | - | - | -
MAR11198: Hydrolysis of TyrAla | H2O + Tyrosyl-Alanine → alanine + tyrosine | cytosol | - | - | -
MAR11199: Hydrolysis of TyrAlaPhe | 2 H2O + Tyrosyl-Alaninyl-Phenylalanine → alanine + phenylalanine + tyrosine | cytosol | - | - | -
MAR11200: Hydrolysis of TyrArgGlu | 2 H2O + Tyrosyl-Arginyl-Glutamate → arginine + glutamate + tyrosine | cytosol | - | - | -
MAR11201: Hydrolysis of TyrArgSer | 2 H2O + Tyrosyl-Arginyl-Serine → arginine + serine + tyrosine | cytosol | - | - | -
MAR11202: Hydrolysis of TyrAspArg | 2 H2O + Tyrosyl-Aspartyl-Arginine → arginine + aspartate + tyrosine | cytosol | - | - | -
MAR11203: Hydrolysis of TyrCysGly | 2 H2O + Tyrosyl-Cysteinyl-Glycine → cysteine + glycine + tyrosine | cytosol | - | - | -
MAR11204: Hydrolysis of TyrCysThr | 2 H2O + Tyrosyl-Cysteinyl-Threonine → cysteine + threonine + tyrosine | cytosol | - | - | -
MAR11205: Hydrolysis of TyrGlu | H2O + Tyrosyl-Glutamate → glutamate + tyrosine | cytosol | - | - | -
MAR11206: Hydrolysis of TyrLeuArg | 2 H2O + Tyrosyl-Leucyl-Arginine → arginine + leucine + tyrosine | cytosol | - | - | -
MAR11207: Hydrolysis of TyrPheTyr | 2 H2O + Tyrosyl-Phenylalanyl-Tyrosine → phenylalanine + 2 tyrosine | cytosol | - | - | -
MAR11208: Hydrolysis of TyrThr | H2O + Tyrosyl-Threonine → threonine + tyrosine | cytosol | - | - | -
MAR11209: Hydrolysis of TyrTrpPhe | 2 H2O + Tyrosyl-Tryptophanyl-Phenylalanine → phenylalanine + tryptophan + tyrosine | cytosol | - | - | -
MAR11210: Hydrolysis of TyrTyr | H2O + Tyrosyl-Tyrosine → 2 tyrosine | cytosol | - | - | -
MAR11211: Hydrolysis of TyrValMet | 2 H2O + Tyrosyl-Valyl-Methionine → methionine + tyrosine + valine | cytosol | - | - | -
MAR11212: Hydrolysis of ValArgGly | 2 H2O + Valyl-Arginyl-Glycine → arginine + glycine + valine | cytosol | - | - | -
MAR11213: Hydrolysis of ValHisAsn | 2 H2O + Valyl-Histidyl-Asparagine → asparagine + histidine + valine | cytosol | - | - | -
MAR11214: Hydrolysis of ValLeuPhe | 2 H2O + Valyl-Leucyl-Phenylalanine → leucine + phenylalanine + valine | cytosol | - | - | -
MAR11215: Hydrolysis of ValLysTyr | 2 H2O + Valyl-Lysyl-Tyrosine → lysine + tyrosine + valine | cytosol | - | - | -
MAR11216: Hydrolysis of ValPheArg | 2 H2O + Valyl-Phenylalanyl-Arginine → arginine + phenylalanine + valine | cytosol | - | - | -
MAR11217: Hydrolysis of ValProTrp | 2 H2O + Valyl-Prolyl-Tryptophan → proline + tryptophan + valine | cytosol | - | - | -
MAR11218: Hydrolysis of ValSerArg | 2 H2O + Valyl-Seryl-Arginine → arginine + serine + valine | cytosol | - | - | -
MAR11219: Hydrolysis of ValTrpPhe | 2 H2O + Valyl-Tryptophanyl-Phenylalanine → phenylalanine + tryptophan + valine | cytosol | - | - | -
MAR11220: Hydrolysis of ValTrpVal | 2 H2O + Valyl-Tryptophanyl-Valine → tryptophan + 2 valine | cytosol | - | - | -
MAR11221: Hydrolysis of ValVal | H2O + Valyl-Valine → 2 valine | cytosol | - | - | -
MAR11222: Hydrolysis of TrpGlyAsp | 2 H2O + Tryptophanyl-Glycyl-Aspartate → aspartate + glycine + tryptophan | cytosol | - | - | -
MAR11411: Hydrolysis of Glycylleucine | H2O + Glycylleucine → glycine + leucine | cytosol | 3.4.13.- | DPEP1 or CNDP2 | 4074331, 964683
MAR11413: Hydrolysis of Glycylphenylalanine | H2O + Glycyl-Phenylalanine → glycine + phenylalanine | cytosol | - | - | -
MAR11414: Hydrolysis of Prolylglycine | H2O + Glycylproline → glycine + proline | cytosol | 3.4.13.9 | PEPD | 14580160, 2317925, 18340504, 5817414

Genes: CNDP2, CNDP1, TPP1, LAP3, PEPD, DPEP1